One subsystem of PlantCoreMetabolism v1.3.0 (Toepfer-Lab/Anatomical_Constraints_C4), a genome-scale metabolic model of an organism or community that the file does not name: 9 reactions.

1. 3.2.1.48-RXN:NIL, EC 3.2.1.26
   H2O + Sucrose => FRU + beta-D-Glucose  (vacuole)

2. PHOSPHOGLUCMUT-RXN:|Phosphoglucomutase|, EC 5.4.2.2
   GLC-1-P <=> GLC-6-P  (plastid)

3. PGLUCISOM-RXN:Glucose-6-phosphate isomerase, EC 5.3.1.9
   GLC-6-P <=> FRUCTOSE-6P  (plastid)

4. 3.2.1.48-RXN:NIL, EC 3.2.1.26
   H2O + Sucrose => beta-D-Glucose + FRU  (cytoplasm)

5. FRUCTOKINASE-RXN:Fructokinase, EC 2.7.1.4
   0.65 ATP + 0.35 aATP + FRU => 0.85 H+ + FRUCTOSE-6P + 0.5 aADP + 0.5 ADP  (cytoplasm)

6. PGLUCISOM-RXN:Glucose-6-phosphate isomerase, EC 5.3.1.9
   GLC-6-P <=> FRUCTOSE-6P  (cytoplasm)

7. PHOSPHOGLUCMUT-RXN:|Phosphoglucomutase|, EC 5.4.2.2
   GLC-1-P <=> GLC-6-P  (cytoplasm)

8. GLUC1PURIDYLTRANS-RXN:UTP--glucose-1-phosphate uridylyltransferase, EC 2.7.7.9
   0.5 UTP + 0.5 aUTP + 0.85 H+ + GLC-1-P <=> 0.65 PPi + 0.35 aPPI + UDP_GLUCOSE  (cytoplasm)

9. SUCROSE-SYNTHASE-RXN:Sucrose synthase, EC 2.4.1.13
   0.5 H+ + 0.5 aUDP + Sucrose + 0.5 UDP => UDP_GLUCOSE + FRU  (cytoplasm)

Subsystem: sucrosedegradationIII